# De Novo Triacylglycerol Biosynthesis TG(i-22:0/i-16:0/a-15:0) (SMP0042231, PW043135)

Organism: Homo sapiens
Category: Metabolic

## Description
A triglyceride (TG, triacylglycerol, TAG, or triacylglyceride) is an ester derived from glycerol and three fatty acids. Triglycerides are the main constituents of body fat in humans and other animals, as well as vegetable fat. They are also present in the blood to enable the bidirectional transference of adipose fat and blood glucose from the liver, and are a major component of human skin oils. (Wikipedia) De novo biosynthesis of triglycerides is also known as the phosphatidic acid pathway, and it is mainly associated with the liver and adipose tissue. All membrane-localized enzymes are coloured dark green in the image. First, dihydroxyacetone phosphate (or glycerone phosphate) from glycolysis is used by the cytosolic enzyme glycerol-3-phosphate dehydrogenase [NAD(+)] to synthesize sn-glycerol 3-phosphate. Second, the mitochondrial outer membrane enzyme glycerol-3-phosphate acyltransferase esterifies an acyl-group to the sn-1 position of sn-glycerol 3-phosphate to form 1-acyl-sn-glycerol 3-phosphate (lysophosphatidic acid or LPA). The next three steps are localized to the endoplasmic reticulum membrane. The enzyme 1-acyl-sn-glycerol-3-phosphate acyltransferase converts LPA into phosphatidic acid (1,2-diacyl-sn-glycerol 3-phosphate) by esterifying an acyl-group to the sn-2 position of the glycerol backbone. Next, magnesium-dependent phosphatidate phosphatase catalyzes the conversion of phosphatidic acid into diacylglycerol. Last, the enzyme diacylglycerol O-acyltransferase synthesizes triacylglycerol from diacylglycerol and a fatty acyl-CoA.

## Proteins
Glycerol-3-phosphate acyltransferase 1, mitochondrial (GPAM, Q9HCL2); Glycerol-3-phosphate dehydrogenase [NAD(+)], cytoplasmic (GPD1, P21695); 1-acyl-sn-glycerol-3-phosphate acyltransferase alpha (AGPAT1, Q99943); Diacylglycerol O-acyltransferase 1 (DGAT1, O75907); Phosphatidate phosphatase LPIN1 (LPIN1, Q14693)

## Metabolites
Anteisopentadecanoyl-CoA; Coenzyme A; DG(i-22:0/i-16:0/0:0); Dihydroxyacetone phosphate; Glycerol 3-phosphate; Hydrogen Ion; Isodocosanoyl-CoA; Isohexadecanoyl-CoA; LPA(i-22:0/0:0); NAD; NADH; PA(i-22:0/i-16:0); Phosphate; TG(i-22:0/i-16:0/a-15:0); Water

## Reactions and transport
1. NADH + Dihydroxyacetone phosphate + Hydrogen Ion => NAD + Glycerol 3-phosphate; enzyme: Glycerol-3-phosphate dehydrogenase [NAD(+)], cytoplasmic (GPD1)
2. Isodocosanoyl-CoA + Glycerol 3-phosphate => Coenzyme A + LPA(i-22:0/0:0); enzyme: Glycerol-3-phosphate acyltransferase 1, mitochondrial (GPAM)
3. Isohexadecanoyl-CoA + LPA(i-22:0/0:0) => Coenzyme A + PA(i-22:0/i-16:0); enzyme: 1-acyl-sn-glycerol-3-phosphate acyltransferase alpha (AGPAT1)
4. PA(i-22:0/i-16:0) + Water => Phosphate + DG(i-22:0/i-16:0/0:0); enzyme: Phosphatidate phosphatase LPIN1 (LPIN1)
5. Anteisopentadecanoyl-CoA + DG(i-22:0/i-16:0/0:0) => Coenzyme A + TG(i-22:0/i-16:0/a-15:0); enzyme: Diacylglycerol O-acyltransferase 1 (DGAT1)

## Linked pathways
Glycolysis via Dihydroxyacetone phosphate

## References
PMID 18238778, PMID 21873652, PMID 16214399, PMID 8944226, PMID 24549054, PMID 7772607, PMID 14702039, PMID 17974005